Phenylalanine metabolism in Klebsiella pneumoniae subsp pneumoniae Ecl8
Subsystem of AGORA2 Klebsiella pneumoniae subsp pneumoniae Ecl8, a genome-scale metabolic model of Klebsiella pneumoniae subsp pneumoniae Ecl8, version 2.01. It holds 30 reactions and 59 genes.
Reactions are grouped by the subsystem they have in other AGORA2 strains.

1. 3-hydroxycinnamate hydroxylase, EC 1.14.13.-
   3-hydroxycinnamic acid + H+ + NADH + O2 → 2,3-dihydroxicinnamic acid + H2O + NAD+  (cytoplasm)
   Genes: BN373_RS11300

2. 2,3-dihydroxycinnamate 1,2-dioxygenase, EC 1.13.11.16
   2,3-dihydroxicinnamic acid + O2 → H+ + 2-hydroxy-6-ketononatrienedioate  (cytoplasm)
   Genes: BN373_RS11305

3. 2-hydroxy-6-ketononotrienedioate hydrolase, EC 3.7.1.14
   H2O + 2-hydroxy-6-ketononatrienedioate → Fumarate + H+ + 2-Oxopent-4-enoate  (cytoplasm)
   Genes: BN373_RS11310 or BN373_RS05865

4. 2-oxopent-4-enoate hydratase, EC 4.2.1.80
   H2O + 2-Oxopent-4-enoate → 4-Hydroxy-2-oxopentanoate  (cytoplasm)
   Genes: WP_004898798.1 or BN373_RS11315

5. 4-hydroxy-2-oxopentanoate aldolase, EC 4.1.3.39
   4-Hydroxy-2-oxopentanoate → Acetaldehyde + Pyruvate  (cytoplasm)
   Genes: WP_004898794.1 or BN373_RS11325 or BN373_RS11325 or WP_004898794.1

6. 3-(3-hydroxy-phenyl)propionate hydroxylase, EC 1.14.13.-
   3-(3-hydroxy-phenyl)propionate + H+ + NADH + O2 → 3-(2,3-Dihydroxyphenyl)propanoate + H2O + NAD+  (cytoplasm)
   Genes: BN373_RS11300

7. 2,3-dihydroxypheylpropionate 1,2-dioxygenase, EC 1.13.11.16
   3-(2,3-Dihydroxyphenyl)propanoate + O2 → H+ + 2-Hydroxy-6-oxonona-2,4-diene-1,9-dioate  (cytoplasm)
   Genes: BN373_RS11305

8. 2-hydroxy-6-ketonona-2,4-dienedioic acid hydrolase, EC 3.7.1.-
   H2O + 2-Hydroxy-6-oxonona-2,4-diene-1,9-dioate → H+ + 2-Oxopent-4-enoate + Succinate  (cytoplasm)
   Genes: BN373_RS11310 or BN373_RS05865

9. L-Arogenate hydro-lyase, EC 4.2.1.51
   L-Arogenate + H+ → CO2 + H2O + L-phenylalanine  (cytoplasm)
   Genes: 1226680.3.3677_14.peg

10. Phenylalanine Transaminase, EC 2.6.1.1, 2.6.1.42, 2.6.1.5, 2.6.1.57, 2.6.1.58, 2.6.1.9
   2-Oxoglutarate + L-phenylalanine ⇌ L-glutamate + keto-phenylpyruvate  (cytoplasm)
   Genes: 1226680.3.1166_21.peg or 1226680.3.1167_21.peg or 1226680.3.1591_21.peg or 1226680.3.2017_21.peg or 1226680.3.2021_16.peg or 1226680.3.2551_21.peg or 1226680.3.3135_20.peg or 1226680.3.3696_21.peg or 1226680.3.392_21.peg or 1226680.3.52_16.peg or 1226680.3.5234_21.peg or 1226680.3.779_21.peg or 1226680.3.932_21.peg or 1226680.3.950_21.peg

11. L-arogenate aminotransferase
   L-Arogenate + 2-Oxoglutarate ⇌ L-glutamate + Prephenate  (cytoplasm)
   Genes: BN373_RS04255

12. L-arogenate:2-oxoglutarate aminotransferase, EC 2.6.1.57
   L-Arogenate + Oxaloacetate ⇌ L-aspartate + Prephenate  (cytoplasm)
   Genes: 1226680.3.1166_21.peg or 1226680.3.1167_21.peg or 1226680.3.1591_21.peg or 1226680.3.2017_21.peg or 1226680.3.2021_16.peg or 1226680.3.2551_21.peg or 1226680.3.3135_20.peg or 1226680.3.3696_21.peg or 1226680.3.392_21.peg or 1226680.3.52_16.peg or 1226680.3.5234_21.peg or 1226680.3.779_21.peg or 1226680.3.932_21.peg or 1226680.3.950_21.peg

13. prephenate dehydratase, EC 4.2.1.51
   H+ + Prephenate → CO2 + H2O + keto-phenylpyruvate  (cytoplasm)
   Genes: 1226680.3.3630_10_13.peg or 1226680.3.3677_14.peg

14. Phenylpyruvate:Oxygen Oxidoreductase (Hydroxylating, Decarboxylating), EC 1.13.11.27
   O2 + keto-phenylpyruvate → 2-Hydroxyphenylacetate + CO2  (cytoplasm)
   Genes: BN373_RS11260 or WP_004148702.1 or WP_004148702.1 or BN373_RS11260

15. L-Phenylalanine Carboxy-Lyase, EC 4.1.1.28, 4.1.1.53
   H+ + L-phenylalanine → CO2 + 2-phenylethanamine  (cytoplasm)
   Genes: BN373_RS00710 or WP_004181636.1

16. L-Phenylalanine ammonia-lyase
   L-phenylalanine ⇌ trans-Cinnamate + Ammonium  (cytoplasm)
   Genes: WP_004223753.1 or BN373_RS17795

17. 3-deoxy-D-arabino-heptulosonate 7-phosphate synthetase, EC 4.1.2.15
   D-Erythrose 4-phosphate + H2O + Phosphoenolpyruvate → 2-Dehydro-3-deoxy-D-arabino-heptonate 7-phosphate + phosphate  (cytoplasm)
   Genes: (BN373_RS07095 or BN373_RS17945 or BN373_RS11095) and unknown genes

18. 3-dehydroquinate synthase, EC 4.2.3.4
   2-Dehydro-3-deoxy-D-arabino-heptonate 7-phosphate → 3-Dehydroquinate + phosphate  (cytoplasm)
   Genes: BN373_RS03035 or WP_004901056.1

19. 3-dehydroquinate dehydratase, irreversible, EC 4.2.1.10
   3-Dehydroquinate → 3-Dehydroshikimate + H2O  (cytoplasm)
   Genes: BN373_RS21745 or BN373_RS03510 or WP_004174104.1

20. shikimate dehydrogenase, EC 1.1.1.25
   3-Dehydroshikimate + H+ + NADPH ⇌ NADP+ + Shikimate  (cytoplasm)
   Genes: BN373_RS03425 or BN373_RS11270 or BN373_RS20200 or BN373_RS21735 or WP_004178747.1 or WP_004175664.1 or WP_004221827.1 or BN373_RS24380 or WP_002888460.1 or WP_004900954.1

21. shikimate kinase, EC 2.7.1.71
   ATP + Shikimate → ADP + H+ + Shikimate 5-phosphate  (cytoplasm)
   Genes: 1226680.3.4482_1.peg or 1226680.3.840_3.peg

22. 3-phosphoshikimate 1-carboxyvinyltransferase, EC 2.5.1.19
   Phosphoenolpyruvate + Shikimate 5-phosphate ⇌ 5-O-(1-Carboxyvinyl)-3-phosphoshikimate + phosphate  (cytoplasm)
   Genes: 1226680.3.1571_6.peg

23. chorismate synthase, EC 4.2.3.5
   5-O-(1-Carboxyvinyl)-3-phosphoshikimate → chorismate + phosphate  (cytoplasm)
   Genes: 1226680.3.3389_9.peg

24. chorismate mutase, EC 5.4.99.5
   chorismate → Prephenate  (cytoplasm)
   Genes: 1226680.3.3630_10_13.peg or 1226680.3.3632_10_23.peg

25. Quinate:NAD+ 5-oxidoreductase
   NAD+ + Quinate ⇌ 3-Dehydroquinate + H+ + NADH  (cytoplasm)
   Genes: WP_004898584.1

26. 3,4-dihydroxy-L-phenylalanine:oxygen oxidoreductase (deaminating)
   2 L-dopa ⇌ 2 3-(4-hydroxyphenyl)pyruvate + 2 Ammonium  (cytoplasm)
   Genes: WP_023316843.1

27. Melilotate 3-monooxygenase, EC 1.14.13.4
   H+ + Melilotate + NADH + O2 → 3-(2,3-Dihydroxyphenyl)propanoate + H2O + NAD+  (cytoplasm)
   Genes: BN373_RS11300

28. Quinate:pyrroloquinoline-quinone 5-oxidoreductase, EC 1.1.99.25
   Pyrroloquinoline-quinone + Quinate → 3-Dehydroquinate + Reduced pyrroloquinoline-quinone  (cytoplasm)
   Genes: BN373_RS12150

29. Phenylacetaldehyde:NAD+ Oxidoreductase Phenylalanine Metabolism Styrene Degradation, EC 1.2.1.5
   H2O + NAD+ + phenylacetaldehyde → 2 H+ + NADH + phenylacetate  (cytoplasm)
   Genes: BN373_RS14620

30. Phenylacetate Coenzyme A Ligase, EC 6.2.1.30
   ATP + CoA + phenylacetate → AMP + phenylacetyl-CoA(4-) + Diphosphate  (cytoplasm)
   Genes: BN373_RS14495